Ascorbate and aldarate metabolism - Sulfolobus acidocaldarius N8
KEGG pathway sacn00053
Organism: Sulfolobus acidocaldarius N8 (Prokaryotes > Archaea > Thermoproteota > Sulfolobus)
Derived from the reference map by orthology, which does not show that the pathway is active here.
Only part of this genome's gene assignments is listed here.
Class: Metabolism > Carbohydrate metabolism

## Reactions
* D-Glucuronolactone <=> D-Glucarate. D-Glucuronolactone + NAD+ + 2 H2O <=> D-Glucarate + NADH + H+ (R02957, EC 1.2.1.3). Catalysed by aldehyde dehydrogenase (NAD+): SacN8_09080.
* 2,5-Dioxopentanoate <=> 2-Oxoglutarate. 2,5-Dioxopentanoate + NADP+ + H2O <=> 2-Oxoglutarate + NADPH + H+ (R00264, EC 1.2.1.26, 1.2.1.3). Catalysed by aldehyde dehydrogenase (NAD+): SacN8_09080; 2,5-dioxopentanoate dehydrogenase: SacN8_08255, SacN8_09565.
* D-Arabinonate <=> 2-Dehydro-3-deoxy-D-xylonate. D-Arabinonate <=> 2-Dehydro-3-deoxy-D-xylonate + H2O (R03032, EC 4.2.1.5). Catalysed by D-arabinonate dehydratase: SacN8_09715.
* 2-Dehydro-3-deoxy-D-xylonate <=> 2,5-Dioxopentanoate. 2-Dehydro-3-deoxy-D-xylonate <=> 2,5-Dioxopentanoate + H2O (R09186, EC 4.2.1.141). Catalysed by 2-dehydro-3-deoxy-D-arabinonate dehydratase: SacN8_09570.
